Pyrimidine synthesis in Salmonella enterica subsp enterica serovar Enteritidis str 81 2625
Subsystem of AGORA2 Salmonella enterica subsp enterica serovar Enteritidis str 81 2625, a genome-scale metabolic model of Salmonella enterica subsp enterica serovar Enteritidis str 81 2625, version 2.01. It holds 23 reactions and 17 genes.

- 2 ATP + L-glutamine + H2O + Bicarbonate → 2 ADP + Carbamoyl phosphate + L-glutamate + 2 H+ + phosphate in the cytosol. Carbamoyl-Phosphate Synthase (Glutamine-Hydrolysing) (EC 6.3.5.5), encoded by 1079475.3.1409_1.peg or 1079475.3.1410_4.peg. Rhea 18636; KEGG R00575; MetaNetX MNXR96485.
- L-aspartate + Carbamoyl phosphate → N-Carbamoyl-L-aspartate + H+ + phosphate in the cytosol. aspartate carbamoyltransferase (EC 2.1.3.2), encoded by 1079475.3.2369_5.peg. Rhea 20016; KEGG R01397; MetaNetX MNXR96080.
- (S)-dihydroorotate + H2O ⇌ N-Carbamoyl-L-aspartate + H+ in the cytosol. Dihydroorotase (EC 3.5.2.3), encoded by 1079475.3.1846_6.peg. Rhea 24299; KEGG R01993; MetaNetX MNXR97428.
- ATP + L-glutamine + H2O + UTP → ADP + CTP + L-glutamate + 2 H+ + phosphate in the cytosol. CTP Synthase (Glutamine) (EC 6.3.4.2), encoded by 1079475.3.3297_19.peg. Rhea 26429; KEGG R00573; MetaNetX MNXR96945.
- (S)-dihydroorotate + Ubiquinone-8 → Orotate + Ubiquinol-8 in the cytosol. dihydoorotic acid dehydrogenase (quinone8) (EC 1.3.5.2), encoded by 1079475.3.807_12.peg. MetaNetX MNXR68704.
- Orotate + 5-Phospho-alpha-D-ribose 1-diphosphate → Orotidine 5-phosphate + Diphosphate in the cytosol. Orotidine-5-phosphate pyrophosphate phosphoribosyltransferase (EC 2.4.2.10), encoded by 1079475.3.3765_13.peg. MetaNetX MNXR69599.
- H+ + Orotidine 5-phosphate → CO2 + UMP in the cytosol. Orotidine-5-Phosphate Decarboxylase (EC 4.1.1.23), encoded by 1079475.3.611_14.peg. Rhea 11599; KEGG R00965; MetaNetX MNXR102190.
- (S)-dihydroorotate + Menaquinone 8 → Menaquinol 8 + Orotate in the cytosol. dihydroorotic acid (menaquinone-8) (EC 1.3.5.2), encoded by 1079475.3.807_12.peg. MetaNetX MNXR26702.
- ATP + Uridine → ADP + H+ + UMP in the cytosol. Uridine Kinase (ATP:Uridine) (EC 2.7.1.213, 2.7.1.48), encoded by SEEE2625_RS44050. KEGG R00964; MetaNetX MNXR105162.
- Cytidine + dCTP → CMP + dCDP + H+ in the cytosol. cytidine kinase (dCTP:Cytidine) (EC 2.7.1.48), encoded by SEEE2625_RS44050. MetaNetX MNXR73903.
- Cytidine + dUTP → CMP + dUDP + H+ in the cytosol. cytidine kinase (dUTP:Cytidine) (EC 2.7.1.48), encoded by SEEE2625_RS44050. MetaNetX MNXR73904.
- Cytidine + dATP → CMP + dADP + H+ in the cytosol. cytidine kinase (dATP:Cytidine) (EC 2.7.1.48), encoded by SEEE2625_RS44050. MetaNetX MNXR59265.
- Cytidine + dGTP → CMP + dGDP + H+ in the cytosol. cytidine kinase (dGTP:Cytidine) (EC 2.7.1.48), encoded by SEEE2625_RS44050. MetaNetX MNXR73843.
- Cytidine + dTTP → CMP + dTDP + H+ in the cytosol. cytidine kinase (dTTP:Cytidine) (EC 2.7.1.48), encoded by SEEE2625_RS44050. MetaNetX MNXR73844.
- GTP + Uridine → GDP + H+ + UMP in the cytosol. uridine kinase (GTP:Uridine) (EC 2.7.1.48), encoded by SEEE2625_RS44050. KEGG R00968; MetaNetX MNXR105163.
- ITP(3-) + Uridine → H+ + IDP(3-) + UMP in the cytosol. uridine kinase (ITP:Uridine) (EC 2.7.1.48), encoded by SEEE2625_RS44050. KEGG R00970; MetaNetX MNXR105164.
- Uridine + UTP → H+ + UDP + UMP in the cytosol. uridine kinase (UTP:Uridine) (EC 2.7.1.48), encoded by SEEE2625_RS44050. MetaNetX MNXR73712.
- dCTP + Uridine → dCDP + H+ + UMP in the cytosol. uridine kinase (dCTP:Uridine) (EC 2.7.1.48), encoded by SEEE2625_RS44050. MetaNetX MNXR73895.
- dUTP + Uridine → dUDP + H+ + UMP in the cytosol. uridine kinase (dUTP:Uridine) (EC 2.7.1.48), encoded by SEEE2625_RS44050. MetaNetX MNXR73896.
- dATP + Uridine → dADP + H+ + UMP in the cytosol. uridine kinase (dATP:Uridine) (EC 2.7.1.48), encoded by SEEE2625_RS44050. MetaNetX MNXR59266.
- dGTP + Uridine → dGDP + H+ + UMP in the cytosol. uridine kinase (dGTP:Uridine) (EC 2.7.1.48), encoded by SEEE2625_RS44050. MetaNetX MNXR73814.
- dTTP + Uridine → dTDP + H+ + UMP in the cytosol. uridine kinase (dTTP:Uridine) (EC 2.7.1.48), encoded by SEEE2625_RS44050. MetaNetX MNXR73845.
- alpha-D-Ribose 5-phosphate + uracil ⇌ H2O + Pseudouridine 5-phosphate in the cytosol. yUMP synthetase (EC 4.2.1.70), encoded by (SEEE2625_RS35120 and SEEE2625_RS29060) or (SEEE2625_RS30970 and SEEE2625_RS27475 and SEEE2625_RS26375 and SEEE2625_RS32765 and SEEE2625_RS44760 and SEEE2625_RS33005). MetaNetX MNXR70083.